One subsystem of KBase model GCF_000017145.1, a genome-scale metabolic model of Sinorhizobium medicae WSM419: 5 reactions and 4 genes.
The model file names no subsystems; reactions are grouped by the subsystem or pathway that their identifiers have in BiGG, VMH, KEGG or MetaCyc, so a group may be only a fragment of its pathway.

reaction | equation | compartment | EC | gene rule | PMID
L-lysine carboxy-lyase (cadaverine-forming) | L-Lysine + H+ -> CO2 + Cadaverine | cytosol | 4.1.1.18 | Smed_5196 | -
6-Amino-2-oxohexanoate cyclation | 2-Oxo-6-aminocaproate -> H2O + H+ + delta1-Piperideine-2-carboxylate | cytosol | - | - | -
L-Lysine 2,3-aminomutase | L-Lysine <-> L-beta-Lysine | cytosol | 5.4.3.2 | Smed_3476 | -
Butanoyl-CoA:(acceptor) 2,3-oxidoreductase | NADH + H+ + Crotonyl-CoA -> NAD + Butyryl-CoA | cytosol | 1.3.1.44, 1.3.8.1 | Smed_2175 | -
5-Aminopentanamide amidohydrolase | H2O + 5-Aminopentanamide -> NH3 + 5-Aminopentanoate | cytosol | 3.5.1.30 | Smed_2405 | -

Subsystem: Lysine degradation